SRR9220793.asm1 (Gibbons-Lab/2021_microbiome_course_data): Cysteine Metabolism
Organism: an organism or community that the file does not name
20 reactions and 40 genes.
The model file names no subsystems; reactions are grouped by the subsystem or pathway that their identifiers have in BiGG, VMH, KEGG or MetaCyc, so a group may be only a fragment of its pathway.

- 3-Sulfino-L-alanine + 2-Oxoglutarate + H+ ⇌ 3-Sulfinopyruvate + L-Glutamate in the cytosol. 3-sulfino-alanine transaminase (irreversible) (EC 2.6.1.1), encoded by k141_22_20 or k141_3_28 or k141_63_19.
- Cys Gly + H2O → L-Cysteine + Glycine in the cytosol. Alanyl aminopeptidase (cys-gly) (EC 3.4.11.1, 3.4.11.2, 3.4.11.23, 3.4.13.-, 3.4.13.18), encoded by k141_157_10 or k141_22_24 or k141_240_24 or k141_264_2 or k141_264_9 or k141_67_9 or (k141_39_33 and k141_67_9).
- L-Cysteine + H2O → Hydrogen sulfide + Ammonium + Pyruvate in the cytosol. Cysteine Desulfhydrase (EC 4.4.1.1, 4.4.1.28, 4.4.1.8), encoded by k141_100_20 or k141_106_119 or k141_175_13 or k141_184_2 or k141_218_75 or k141_263_60 or k141_7_43.
- O-Acetyl-L-serine + Hydrogen sulfide → Acetate + L-Cysteine + H+ in the cytosol. Cysteine synthase (EC 2.5.1.47, 2.5.1.65), encoded by k141_236_12 or k141_236_18.
- L-Cysteine ⇌ L-Alanine + Sulfur in the cytosol. Cysteine desulfurase, encoded by k141_264_9.
- 2-Oxoglutarate + L-Cysteine → L-Glutamate + Mercaptopyruvate in the cytosol. Cysteine transaminase (EC 2.6.1.1, 2.6.1.3), encoded by k141_106_103 or k141_182_27 or k141_22_20 or k141_3_28 or k141_63_19.
- Hydrogen cyanide + Mercaptopyruvate → H+ + Pyruvate + Thiocyanate in the cytosol. 3-mercaptopyruvate sulfurtransferase (EC 2.8.1.2), encoded by k141_108_68 or k141_53_66.
- O-Acetyl-L-serine + Hydrogen sulfide → Acetate + L-Cysteine + H+ in the cytosol. Cysteine synthase (EC 2.5.1.47, 2.5.1.65), encoded by k141_236_12.
- 3-Sulfino-L-alanine + 2-Oxoglutarate + H+ → 3-Sulfinopyruvate + L-Glutamate in the cytosol. ASPA2, encoded by k141_182_27.
- D-Cysteine + H2O → Hydrogen sulfide + Ammonium + Pyruvate in the cytosol. D-cysteine desulfhydrase (EC 4.4.1.15), encoded by k141_175_13.
- ATP + GTP + H2O + Sulfate → Adenosine 5'-phosphosulfate + GDP + Phosphate + Diphosphate in the cytosol. Sulfate adenyltransferase (EC 2.7.7.4), encoded by k141_47_98 and k141_47_99.
- Adenosine 5'-phosphosulfate + ATP → ADP + H+ + 3'-Phosphoadenylyl sulfate in the cytosol. Adenylyl-sulfate kinase (EC 2.7.1.25), encoded by k141_47_97 or k141_47_98 or (k141_47_98 and k141_47_99).
- 3'-Phosphoadenylyl sulfate + Reduced thioredoxin → 2 H+ + Adenosine 3',5'-bisphosphate + Sulfite + Oxidized thioredoxin in the cytosol. Phosphoadenylyl-sulfate reductase (thioredoxin) (EC 1.8.4.8), encoded by k141_103_16 or k141_182_25 or k141_244_16 or k141_264_63 or k141_47_110 or (k141_103_16 and k141_47_110) or (k141_264_63 and k141_47_110).
- H2O + Adenosine 3',5'-bisphosphate → AMP + Phosphate in the cytosol. 3',5'-bisphosphate nucleotidase (EC 3.1.3.7, 3.1.3.97), encoded by k141_24_18 or k141_47_91.
- 5 H+ + 3 NADPH + Sulfite → 3 H2O + Hydrogen sulfide + 3 NADP+ in the cytosol. Sulfite reductase (NADPH2) (EC 1.8.1.2), encoded by k141_47_111 or k141_47_112 or (k141_47_111 and k141_47_112).
- Glutaredoxin (reduced) + 3'-Phosphoadenylyl sulfate → Glutaredoxin (oxidized) + 2 H+ + Adenosine 3',5'-bisphosphate + Sulfite in the cytosol. Phosphoadenylyl-sulfate reductase (glutaredoxin) (EC 1.8.4.8), encoded by k141_199_53 or k141_218_41 or k141_251_105 or k141_47_110 or (k141_199_53 and k141_47_110) or (k141_206_82 and k141_47_110) or (k141_218_41 and k141_47_110) or (k141_251_105 and k141_47_110).
- Acetyl-CoA + L-Serine ⇌ O-Acetyl-L-serine + CoA in the cytosol. Serine O-acetyltransferase (EC 2.3.1.30), encoded by k141_199_56.
- O-Acetyl-L-serine + Reduced thioredoxin + Thiosulfate → Acetate + L-Cysteine + H+ + Sulfite + Oxidized thioredoxin in the cytosol. Cysteine synthase  Thiosulfate (EC 2.5.1.47, 2.5.1.49, 4.2.99.8), encoded by k141_236_12 or k141_236_18.
- O-Acetyl-L-serine + Thiosulfate → Acetate + S-Sulfo-L-cysteine in the cytosol. O-acetyl-L-serine sulfhydrylase (EC 2.5.1.47), encoded by k141_236_12 or k141_236_18 or k141_7_43.
- 2 Reduced glutathione + S-Sulfo-L-cysteine → L-Cysteine + Oxidized glutathione + H+ + Sulfite in the cytosol. S-sulfo-L-cysteine sulfite lyase, no gene assigned.